Phosphatidylethanolamine Biosynthesis PE(14:1(9Z)/18:4(6Z,9Z,12Z,15Z)) (SMP0082272, PW083290)

Organism: Bos taurus
Category: Metabolite Pathway / Metabolic
Propagated by homology from SMP0015096

Reactions
1. PC(14:1(9Z)/18:4(6Z,9Z,12Z,15Z)) + L-Serine => PS(14:1(9Z)/18:4(6Z,9Z,12Z,15Z)) + Choline; catalysed by Phosphatidylserine synthase 1 (PTDSS1); EC 2.7.8.-
2. Transport: PS(14:1(9Z)/18:4(6Z,9Z,12Z,15Z)) [Endoplasmic Reticulum Membrane] => PS(14:1(9Z)/18:4(6Z,9Z,12Z,15Z)) [Mitochondrial Inner Membrane]
3. PS(14:1(9Z)/18:4(6Z,9Z,12Z,15Z)) => Carbon dioxide + PE(14:1(9Z)/18:4(6Z,9Z,12Z,15Z)); catalysed by Phosphatidylserine decarboxylase proenzyme, mitochondrial (PISD)
4. Transport: PE(14:1(9Z)/18:4(6Z,9Z,12Z,15Z)) [Endoplasmic Reticulum Membrane] => PE(14:1(9Z)/18:4(6Z,9Z,12Z,15Z)) [Mitochondrial Inner Membrane]
5. Ethanolamine + Adenosine triphosphate => Adenosine diphosphate + Hydrogen Ion + O-Phosphoethanolamine; catalysed by Choline kinase alpha (CHKA); EC 2.7.1.82
6. Cytidine triphosphate + O-Phosphoethanolamine => CDP-Ethanolamine + Pyrophosphate; catalysed by Ethanolamine-phosphate cytidylyltransferase (PCYT2); EC 2.7.7.14
7. CDP-Ethanolamine + DG(14:1(9Z)/18:4(6Z,9Z,12Z,15Z)/0:0) => Cytidine monophosphate + PE(14:1(9Z)/18:4(6Z,9Z,12Z,15Z)); catalysed by Ethanolaminephosphotransferase 1 (SELENOI)

Linked pathways
Phosphatidylcholine Biosynthesis via PC(14:1(9Z)/18:4(6Z,9Z,12Z,15Z))

Proteins
Phosphatidylserine decarboxylase proenzyme, mitochondrial (PISD, Q58DH2); Ethanolamine-phosphate cytidylyltransferase (PCYT2, Q5EA75); Choline kinase alpha (CHKA, F1MI39); Phosphatidylserine synthase 1 (PTDSS1, Q2KHY9); Ethanolaminephosphotransferase 1 (SELENOI, Q17QM4)

Metabolites
Adenosine diphosphate; Adenosine triphosphate; CDP-Ethanolamine; Carbon dioxide; Choline; Cytidine monophosphate; Cytidine triphosphate; DG(14:1(9Z)/18:4(6Z,9Z,12Z,15Z)/0:0); Ethanolamine; Hydrogen Ion; L-Serine; O-Phosphoethanolamine; PC(14:1(9Z)/18:4(6Z,9Z,12Z,15Z)); PE(14:1(9Z)/18:4(6Z,9Z,12Z,15Z)); PS(14:1(9Z)/18:4(6Z,9Z,12Z,15Z)); Pyrophosphate

Description
Phosphatidylethanolamines (PE) are a class of phospholipids that incorporate a phosphoric acid headgroup into a diacylglycerol backbone. They are the second most abundant phospholipid in eukaryotic cell membranes, and contrary to phosphatidylcholine, it is concentrated with phosphatidylserine in the cell membrane's inner leaflet. In the visualization, all enzymes that are dark green in colour are membrane-localized. The first pathway synthesizes phosphatidylethanolamine from ethanolamine via the Kennedy pathway. First, the cytosol-localized enzyme choline/ethanolamine kinase catalyzes the conversion of choline into phosphocholine. Second, choline-phosphate cytidylyltransferase, localized to the endoplasmic reticulum membrane, catalyzes the conversion of phosphocholine to CDP-choline. Last, choline/ethanolaminephosphotransferase catalyzes phosphatidylcholine biosynthesis from CDP-choline. It requires either magnesium or manganese ions as cofactors. Phosphatidylethanolamine is also synthesized from phosphatidylserine at the mitochondrial inner membrane by phosphatidylserine decarboxylase. Phosphatidylserine, itself, is synthesized using a base-exchange reaction with phosphatidylcholine. This reaction is catalyzed by phosphatidylserine synthase which is located in the endoplasmic reticulum membrane.

References
PMID 19393038, PMID 16305752, PMID 6859873